Others in Acinetobacter baumannii AB 1536 8
Subsystem of AGORA2 Acinetobacter baumannii AB 1536 8, a genome-scale metabolic model of Acinetobacter baumannii AB 1536 8, version 2.01. It holds 4 reactions and 8 genes.

1. Malonate decarboxylase, EC 4.1.1.89
   Malonate + H+ => Acetate + CO2  (cytosol)
   Genes: unknown genes and B740_RS0115470 and B740_RS0102440 and B740_RS0102435 and B740_RS0115480 and unknown gene

2. NADPH protein-disulfide oxidoreductase
   NADP+ + Protein dithiol <=> H+ + NADPH + Protein disulfide  (cytosol)
   Genes: B740_RS0118525

3. Tricarballylate oxidase
   Ubiquinone-8 + Tricarballylate => cis-Aconitate + Ubiquinol-8  (cytosol)
   Genes: B740_RS0109300 and B740_RS0109295

4. Peptide-methionine thioredoxin-disulfide S-oxidoreductase
   H2O + Peptide-L-methionine + Oxidized thioredoxin <=> Peptide-L-methionine (R)-S-oxide + Reduced thioredoxin  (cytosol)
   Genes: B740_RS0113125